Metabolic pathways - Campylobacter porcelli (part 4 of 5)
KEGG pathway camy01100
Organism: Campylobacter porcelli (Prokaryotes > Bacteria > Campylobacterota > Campylobacter)
The steps and any description are KEGG's general ones. This genome's genes are matched to them by orthology.

[Pyridoxal phosphate biosynthesis, erythrose-4P => pyridoxal-P (module M00124, partly present)]
(6) 3-Amino-2-oxopropyl phosphate <=> Pyridoxine phosphate. 3-Amino-2-oxopropyl phosphate + 1-Deoxy-D-xylulose 5-phosphate <=> Pyridoxine phosphate + Orthophosphate + 2 H2O (R05838, EC 2.6.99.2). Catalysed by pyridoxine 5-phosphate synthase: pdxJ (CSUIS_1110).
(7) Pyridoxine phosphate <=> Pyridoxal phosphate. Reaction R00278. No gene is listed for this step.

[Adenine ribonucleotide degradation, AMP => Urate (module M00958, partly present)]
(1) AMP <=> IMP. Reaction R00181. No gene is listed for this step.
(2) IMP <=> Inosine. IMP + H2O <=> Inosine + Orthophosphate (R01126, EC 3.1.3.5). Catalysed by 5'/3'-nucleotidase: surE (CSUIS_0233).
(3) From the substrate of step 1: AMP <=> Adenosine. AMP + H2O <=> Adenosine + Orthophosphate (R00183, EC 3.1.3.5). Catalysed by 5'/3'-nucleotidase: surE.
(4) Adenosine <=> Inosine. Adenosine + H2O <=> Inosine + Ammonia (R01560, EC 3.5.4.4). Catalysed by purine-nucleoside/S-methyl-5'-thioadenosine phosphorylase / adenosine deaminase: CSUIS_0208.
(5) Inosine <=> Hypoxanthine. Inosine + Orthophosphate <=> Hypoxanthine + alpha-D-Ribose 1-phosphate (R01863, EC 2.4.2.1). Catalysed by purine-nucleoside/S-methyl-5'-thioadenosine phosphorylase / adenosine deaminase: CSUIS_0208.
(6) Hypoxanthine <=> Xanthine. Reaction R01768 or R01769. No gene is listed for this step.
(7) Xanthine <=> Urate. Reaction R02103 or R02107. No gene is listed for this step.

[Tyrosine biosynthesis, chorismate => HPP => tyrosine (module M00025, partly present)]
(1) Chorismate <=> Prephenate (R01715, EC 5.4.99.5). Catalysed by chorismate mutase / prephenate dehydratase: pheA (CSUIS_0192).
(2) Prephenate <=> 3-(4-Hydroxyphenyl)pyruvate. Prephenate + NAD+ <=> 3-(4-Hydroxyphenyl)pyruvate + CO2 + NADH + H+ (R01728, EC 1.3.1.12). Catalysed by prephenate dehydrogenase: tyrA (CSUIS_1401).
(3) 3-(4-Hydroxyphenyl)pyruvate <=> L-Tyrosine. L-Tyrosine + 2-Oxoglutarate <=> 3-(4-Hydroxyphenyl)pyruvate + L-Glutamate (R00734, EC 2.6.1.1, 2.6.1.9). Catalysed by aspartate aminotransferase: aspB (CSUIS_0738); histidinol-phosphate aminotransferase: hisC.

[C1-unit interconversion, prokaryotes (module M00140, partly present)]
(1) Tetrahydrofolate <=> 5,10-Methylenetetrahydrofolate. 5,10-Methylenetetrahydrofolate + Glycine + H2O <=> Tetrahydrofolate + L-Serine (R00945, EC 2.1.2.1). Catalysed by glycine hydroxymethyltransferase: glyA (CSUIS_0762).
(2) 5,10-Methylenetetrahydrofolate <=> 5,10-Methenyltetrahydrofolate. 5,10-Methylenetetrahydrofolate + NADP+ <=> 5,10-Methenyltetrahydrofolate + NADPH (R01220, EC 1.5.1.5). Catalysed by methylenetetrahydrofolate dehydrogenase (NADP+) / methenyltetrahydrofolate cyclohydrolase: folD (CSUIS_0992).
(3) 5,10-Methenyltetrahydrofolate <=> 10-Formyltetrahydrofolate. 5,10-Methenyltetrahydrofolate + H2O <=> 10-Formyltetrahydrofolate + H+ (R01655, EC 3.5.4.9). Catalysed by methylenetetrahydrofolate dehydrogenase (NADP+) / methenyltetrahydrofolate cyclohydrolase: folD.
(4) 10-Formyltetrahydrofolate <=> Tetrahydrofolate. Reaction R00943. No gene is listed for this step.

[Isoleucine biosynthesis, pyruvate => 2-oxobutanoate (module M00535, partly present)]
(1) Pyruvate <=> (R)-2-Methylmalate. Reaction R07399. No gene is listed for this step.
(2) (R)-2-Methylmalate <=> 2-Methylmaleate. (R)-2-Methylmalate <=> 2-Methylmaleate + H2O (R03896, EC 4.2.1.35). Catalysed by 3-isopropylmalate/(R)-2-methylmalate dehydratase large subunit: leuC; 3-isopropylmalate/(R)-2-methylmalate dehydratase small subunit: leuD.
(3) 2-Methylmaleate <=> D-erythro-3-Methylmalate. 2-Methylmaleate + H2O <=> D-erythro-3-Methylmalate (R03898, EC 4.2.1.35). Catalysed by 3-isopropylmalate/(R)-2-methylmalate dehydratase large subunit: leuC; 3-isopropylmalate/(R)-2-methylmalate dehydratase small subunit: leuD.
(4) D-erythro-3-Methylmalate <=> 2-Oxobutanoate. 2-Oxobutanoate + CO2 + NADH + H+ <=> D-erythro-3-Methylmalate + NAD+ (R00994, EC 1.1.1.85). Catalysed by 3-isopropylmalate dehydrogenase: leuB.

[Thiamine salvage pathway, HMP/HET => TMP (module M00899, partly present)]
(1) 5-(2-Hydroxyethyl)-4-methylthiazole <=> 4-Methyl-5-(2-phosphooxyethyl)thiazole. Reaction R04448. No gene is listed for this step.
(2) New starting compound: 4-Amino-5-hydroxymethyl-2-methylpyrimidine <=> 4-Amino-2-methyl-5-(phosphooxymethyl)pyrimidine. ATP + 4-Amino-5-hydroxymethyl-2-methylpyrimidine <=> ADP + 4-Amino-2-methyl-5-(phosphooxymethyl)pyrimidine (R03471, EC 2.7.1.49). Catalysed by hydroxymethylpyrimidine/phosphomethylpyrimidine kinase: thiD.
(3) 4-Amino-2-methyl-5-(phosphooxymethyl)pyrimidine <=> 4-Amino-5-hydroxymethyl-2-methylpyrimidine diphosphate. Reaction R04509 (thiD), as in step 7 of module M00127.
(4) 4-Amino-5-hydroxymethyl-2-methylpyrimidine diphosphate + 4-Methyl-5-(2-phosphooxyethyl)thiazole <=> Thiamin monophosphate. 4-Amino-5-hydroxymethyl-2-methylpyrimidine diphosphate + 4-Methyl-5-(2-phosphooxyethyl)thiazole <=> Diphosphate + Thiamin monophosphate (R03223, EC 2.5.1.3). Catalysed by thiamine-phosphate pyrophosphorylase: thiE, CSUIS_0957.

[C10-C20 isoprenoid biosynthesis, bacteria (module M00364, partly present)]
(1) Dimethylallyl diphosphate + Isopentenyl diphosphate <=> Geranyl diphosphate. Dimethylallyl diphosphate + Isopentenyl diphosphate <=> Diphosphate + Geranyl diphosphate (R01658, EC 2.5.1.1). Catalysed by farnesyl diphosphate synthase: ispA (CSUIS_1588).
(2) Geranyl diphosphate + Isopentenyl diphosphate <=> trans,trans-Farnesyl diphosphate. Geranyl diphosphate + Isopentenyl diphosphate <=> Diphosphate + trans,trans-Farnesyl diphosphate (R02003, EC 2.5.1.10). Catalysed by farnesyl diphosphate synthase: ispA.
(3) trans,trans-Farnesyl diphosphate + Isopentenyl diphosphate <=> Geranylgeranyl diphosphate. Reaction R02061. No gene is listed for this step.

[Methionine degradation (module M00035, partly present)]
(1) L-Methionine <=> S-Adenosyl-L-methionine. Orthophosphate + Diphosphate + S-Adenosyl-L-methionine <=> ATP + L-Methionine + H2O (R00177, EC 2.5.1.6). Catalysed by S-adenosylmethionine synthetase: metK (CSUIS_0858).
(2) S-Adenosyl-L-methionine <=> S-Adenosyl-L-homocysteine. S-Adenosyl-L-methionine + DNA cytosine <=> S-Adenosyl-L-homocysteine + 5-Methylcytosine in DNA (R04858, EC 2.1.1.37). Catalysed by DNA (cytosine-5)-methyltransferase 1: CSUIS_1061, CSUIS_1106, CSUIS_1107.
(3) S-Adenosyl-L-homocysteine <=> L-Homocysteine. Reaction R00192. No gene is listed for this step.
(4) L-Serine + L-Homocysteine <=> L-Cystathionine. Reaction R01290. No gene is listed for this step.

[UDP-Glc biosynthesis, Glc => UDP-Glc (module M00549, partly present)]
(1) alpha-D-Glucose <=> alpha-D-Glucose 6-phosphate. Reaction R01786 or R02189. No gene is listed for this step.
(2) alpha-D-Glucose 6-phosphate <=> D-Glucose 1-phosphate. D-Glucose 1-phosphate <=> alpha-D-Glucose 6-phosphate (R00959, EC 5.4.2.2). Catalysed by phosphomannomutase / phosphoglucomutase: CSUIS_1034.
(3) D-Glucose 1-phosphate <=> UDP-glucose. UTP + D-Glucose 1-phosphate <=> Diphosphate + UDP-glucose (R00289, EC 2.7.7.9). Catalysed by UTP--glucose-1-phosphate uridylyltransferase: galU (CSUIS_1054).

[Guanine ribonucleotide degradation, GMP => Urate (module M00959, partly present)]
(1) GMP <=> Guanosine. GMP + H2O <=> Guanosine + Orthophosphate (R01227, EC 3.1.3.5). Catalysed by 5'/3'-nucleotidase: surE.
(2) Guanosine <=> Guanine. Guanosine + Orthophosphate <=> Guanine + alpha-D-Ribose 1-phosphate (R02147, EC 2.4.2.1). Catalysed by purine-nucleoside/S-methyl-5'-thioadenosine phosphorylase / adenosine deaminase: CSUIS_0208.
(3) Guanine <=> Xanthine. Reaction R01676. No gene is listed for this step.
(4) Xanthine <=> Urate. Reaction R02103 or R02107. No gene is listed for this step.

[GDP-DDmanHep biosynthesis, sedoheptulose-7P => GDP-DDmanHep (module M01028, partly present)]
(1) Sedoheptulose 7-phosphate <=> D-glycero-alpha-D-manno-Heptose 7-phosphate (R09769, EC 5.3.1.28). Catalysed by D-sedoheptulose 7-phosphate isomerase: gmhA.
(2) D-glycero-alpha-D-manno-Heptose 7-phosphate <=> D-glycero-alpha-D-manno-Heptose 1,7-bisphosphate. Reaction R09770. No gene is listed for this step.
(3) D-glycero-alpha-D-manno-Heptose 1,7-bisphosphate <=> D-glycero-alpha-D-manno-Heptose 1-phosphate. D-glycero-alpha-D-manno-Heptose 1,7-bisphosphate + H2O <=> D-glycero-alpha-D-manno-Heptose 1-phosphate + Orthophosphate (R09771, EC 3.1.3.83). Catalysed by D-glycero-D-manno-heptose 1,7-bisphosphate phosphatase: gmhB.
(4) D-glycero-alpha-D-manno-Heptose 1-phosphate <=> GDP-D-glycero-alpha-D-manno-heptose. Reaction R09772. No gene is listed for this step.

[CMP-Leg5Ac7Ac biosynthesis, UDP-BacNAc4NAc => CMP-Leg5Ac7Ac (module M01011, partly present)]
(1) UDP-N,N'-diacetylbacillosamine <=> 2,4-Diacetamido-2,4,6-trideoxy-D-mannopyranose. Reaction R10187. No gene is listed for this step.
(2) 2,4-Diacetamido-2,4,6-trideoxy-D-mannopyranose <=> N,N'-Diacetyllegionaminate. 2,4-Diacetamido-2,4,6-trideoxy-D-mannopyranose + Phosphoenolpyruvate + H2O <=> N,N'-Diacetyllegionaminate + Orthophosphate (R10304, EC 2.5.1.101). Catalysed by N,N'-diacetyllegionaminate synthase: legI (CSUIS_1328).
(3) N,N'-Diacetyllegionaminate <=> CMP-N,N'-diacetyllegionaminate. CTP + N,N'-Diacetyllegionaminate <=> CMP-N,N'-diacetyllegionaminate + Diphosphate (R10182, EC 2.7.7.82). Catalysed by CMP-N,N'-diacetyllegionaminic acid synthase: legF (CSUIS_1332).

[Further reactions]
* 3-Oxopropanoate <=> 3-Hydroxypropanoate. 3-Hydroxypropanoate + NADP+ <=> 3-Oxopropanoate + NADPH + H+ (R09289, EC 1.1.1.-). Catalysed by 3-hydroxy acid dehydrogenase / malonic semialdehyde reductase: CSUIS_0873.
* 2-Oxoglutarate <=> L-Glutamate. L-Glutamate + NADP+ + H2O <=> 2-Oxoglutarate + Ammonia + NADPH + H+ (R00248, EC 1.4.1.4). Catalysed by glutamate dehydrogenase (NADP+): gdhA (CSUIS_1445).
* D-Erythrose 4-phosphate + Glycerone phosphate <=> Sedoheptulose 1,7-bisphosphate. Sedoheptulose 1,7-bisphosphate <=> Glycerone phosphate + D-Erythrose 4-phosphate (R01829, EC 4.1.2.13). Catalysed by fructose-bisphosphate aldolase, class II: fbaA.
* 5'-Methylthioadenosine <=> 5-Methylthio-D-ribose. 5'-Methylthioadenosine + H2O <=> Adenine + 5-Methylthio-D-ribose (R01401, EC 3.2.2.9). Catalysed by adenosylhomocysteine/aminodeoxyfutalosine nucleosidase: pfs.
* 5'-Methylthioadenosine <=> S-Methyl-5-thio-D-ribose 1-phosphate. 5'-Methylthioadenosine + Orthophosphate <=> Adenine + S-Methyl-5-thio-D-ribose 1-phosphate (R01402, EC 2.4.2.28). Catalysed by purine-nucleoside/S-methyl-5'-thioadenosine phosphorylase / adenosine deaminase: CSUIS_0208.
* trans-Anhydromevalonate 5-phosphate <=> Isopentenyl phosphate. trans-Anhydromevalonate 5-phosphate <=> Isopentenyl phosphate + CO2 (R12895, EC 4.1.1.126). Catalysed by flavin prenyltransferase: ubiX (CSUIS_1544).
* alpha-D-Glucose 6-phosphate <=> beta-D-Glucose 6-phosphate (R02739, EC 5.3.1.9). Catalysed by glucose-6-phosphate isomerase: pgi.
* Glycolate + Oxygen <=> Glyoxylate + Hydrogen peroxide (R00475, EC 1.1.3.15). Catalysed by glycolate dehydrogenase FAD-linked subunit: CSUIS_0289; glycolate dehydrogenase iron-sulfur subunit: CSUIS_0013.
* D-Ribulose 1-phosphate <=> Glycerone phosphate. D-Ribulose 1-phosphate <=> Glycerone phosphate + Glycolaldehyde (R12696, EC 4.1.2.17). Catalysed by L-fuculose-phosphate aldolase: CSUIS_0617.
* Demethylmenaquinol <=> Menaquinol. Demethylmenaquinol + S-Adenosyl-L-methionine <=> Menaquinol + S-Adenosyl-L-homocysteine (R09736, EC 2.1.1.163). Catalysed by demethylmenaquinone methyltransferase / 2-methoxy-6-polyprenyl-1,4-benzoquinol methylase: ubiE (CSUIS_0184).
* 4-Hydroxybenzoate + all-trans-Polyprenyl diphosphate <=> 4-Hydroxy-3-polyprenylbenzoate. all-trans-Polyprenyl diphosphate + 4-Hydroxybenzoate <=> 4-Hydroxy-3-polyprenylbenzoate + Diphosphate (R05000, EC 2.5.1.39). Catalysed by 4-hydroxybenzoate polyprenyltransferase: ubiA (CSUIS_1426).
* 4-Hydroxy-3-polyprenylbenzoate <=> 2-Polyprenylphenol. 2-Polyprenylphenol + CO2 <=> 4-Hydroxy-3-polyprenylbenzoate (R04985, EC 4.1.1.98). Catalysed by 4-hydroxy-3-polyprenylbenzoate decarboxylase: menA (CSUIS_0272); flavin prenyltransferase: ubiX.
* 2-Methoxy-6-all-trans-polyprenyl-1,4-benzoquinol <=> 5-Methoxy-2-methyl-3-(all-trans-polyprenyl)benzene-1,4-diol. S-Adenosyl-L-methionine + 2-Methoxy-6-all-trans-polyprenyl-1,4-benzoquinol <=> S-Adenosyl-L-homocysteine + 5-Methoxy-2-methyl-3-(all-trans-polyprenyl)benzene-1,4-diol (R09737, EC 2.1.1.201). Catalysed by demethylmenaquinone methyltransferase / 2-methoxy-6-polyprenyl-1,4-benzoquinol methylase: ubiE.
* Coproporphyrin III <=> Fe-coproporphyrin III. Fe-coproporphyrin III + 2 H+ <=> Coproporphyrin III + Fe2+ (R11329, EC 4.99.1.9). Catalysed by protoporphyrin/coproporphyrin ferrochelatase: hemH.
* Nicotinate D-ribonucleotide <=> Deamino-NAD+. ATP + Nicotinate D-ribonucleotide <=> Diphosphate + Deamino-NAD+ (R03005, EC 2.7.7.18). Catalysed by nicotinate-nucleotide adenylyltransferase: nadD (CSUIS_0368).
* Deamino-NAD+ <=> NAD+. ATP + Deamino-NAD+ + Ammonia <=> AMP + Diphosphate + NAD+ (R00189, EC 6.3.1.5). Catalysed by NAD+ synthase: nadE (CSUIS_0809).
* L-Leucine <=> 4-Methyl-2-oxopentanoate. L-Leucine + 2-Oxoglutarate <=> 4-Methyl-2-oxopentanoate + L-Glutamate (R01090, EC 2.6.1.42). Catalysed by branched-chain amino acid aminotransferase: ilvE.
* D-Mannose 6-phosphate <=> D-Mannose 1-phosphate (R01818, EC 5.4.2.8). Catalysed by phosphomannomutase / phosphoglucomutase: CSUIS_1034.
* Oxaloacetate <=> L-Aspartate. L-Aspartate + 2-Oxoglutarate <=> Oxaloacetate + L-Glutamate (R00355, EC 2.6.1.1). Catalysed by aspartate aminotransferase: aspB.
* Anthraniloyl-CoA <=> 2-Methylquinolin-4-ol. Anthraniloyl-CoA + 2 Malonyl-CoA <=> 2-Methylquinolin-4-ol + 3 CO2 + 3 CoA (R12049, EC 2.3.1.-). Catalysed by acyl carrier protein: acpP2 (CSUIS_1253), CSUIS_1362.
* Indoleglycerol phosphate <=> Indole. Indoleglycerol phosphate <=> Indole + D-Glyceraldehyde 3-phosphate (R02340, EC 4.2.1.20). Catalysed by tryptophan synthase alpha chain: trpA; tryptophan synthase beta chain: trpB.
* Nitrous oxide <=> Nitrogen. Nitrogen + 2 Ferricytochrome c + H2O <=> Nitrous oxide + 2 Ferrocytochrome c + 2 H+ (R02804, EC 1.7.2.4). Catalysed by nitrous-oxide reductase: nosZ (CSUIS_1282).
* L-Threonine <=> 2-Oxobutanoate. L-Threonine <=> 2-Oxobutanoate + Ammonia (R00996, EC 4.3.1.19). Catalysed by threonine dehydratase: ilvA (CSUIS_0652).
* S-Adenosyl-L-homocysteine <=> S-Ribosyl-L-homocysteine. S-Adenosyl-L-homocysteine + H2O <=> S-Ribosyl-L-homocysteine + Adenine (R00194, EC 3.2.2.9). Catalysed by adenosylhomocysteine/aminodeoxyfutalosine nucleosidase: pfs.
* S-Ribosyl-L-homocysteine <=> L-Homocysteine. S-Ribosyl-L-homocysteine <=> (S)-4,5-Dihydroxypentane-2,3-dione + L-Homocysteine (R01291, EC 4.4.1.21). Catalysed by S-ribosylhomocysteine lyase: luxS (CSUIS_1080).
* 7,8-Dihydroneopterin 3'-triphosphate <=> 6-Pyruvoyltetrahydropterin. 7,8-Dihydroneopterin 3'-triphosphate <=> 6-Pyruvoyltetrahydropterin + Triphosphate (R04286, EC 4.2.3.12). Catalysed by 6-pyruvoyltetrahydropterin/6-carboxytetrahydropterin synthase: queD.
* 6-Amino-6-deoxyfutalosine <=> Futalosine. 6-Amino-6-deoxyfutalosine + H2O <=> Futalosine + Ammonia (R10695, EC 3.5.4.40). Catalysed by aminodeoxyfutalosine deaminase: CSUIS_1383.
* Ammonia <=> L-Glutamine. ATP + L-Glutamate + Ammonia <=> ADP + Orthophosphate + L-Glutamine (R00253, EC 6.3.1.2). Catalysed by glutamine synthetase: glnA (CSUIS_0890).
* (2R)-3-Sulfolactate <=> 3-Sulfopyruvate. (2R)-3-Sulfolactate + NAD+ <=> 3-Sulfopyruvate + NADH + H+ (R07136, EC 1.1.1.37). Catalysed by malate dehydrogenase: mdh.
* L-Ribulose 5-phosphate <=> D-Xylulose 5-phosphate (R05850, EC 5.1.3.4). Catalysed by L-ribulose-5-phosphate 4-epimerase: CSUIS_1354.
* 1-Dephospho-KDO2-lipid A <=> 1-PEtN-KDO2-lipid A. Phosphatidylethanolamine + 1-Dephospho-KDO2-lipid A <=> Diacylglycerol + 1-PEtN-KDO2-lipid A (R12202, EC 2.7.8.43). Catalysed by lipid A ethanolaminephosphotransferase: eptC (CSUIS_1460).
* L-Serine <=> Pyruvate. L-Serine <=> Pyruvate + Ammonia (R00220, EC 4.3.1.19). Catalysed by threonine dehydratase: ilvA.
* 8-Amino-7-(carboxyamino)nonanoate <=> Dethiobiotin. 8-Amino-7-(carboxyamino)nonanoate + ATP <=> Dethiobiotin + ADP + Orthophosphate (R12934, EC 6.3.3.3). Catalysed by dethiobiotin synthetase: bioD.
* L-Arginine <=> Agmatine. L-Arginine <=> Agmatine + CO2 (R00566, EC 4.1.1.19). Catalysed by arginine decarboxylase: speA (CSUIS_0740).
* (S)-Malate <=> Pyruvate + CO2. (S)-Malate + NADP+ <=> Pyruvate + CO2 + NADPH + H+ (R00216, EC 1.1.1.40). Catalysed by malate dehydrogenase (oxaloacetate-decarboxylating)(NADP+): mez (CSUIS_1441).
* Sulfate <=> Adenylyl sulfate. ATP + Sulfate <=> Diphosphate + Adenylyl sulfate (R00529, EC 2.7.7.4). Catalysed by sulfate adenylyltransferase: sat (CSUIS_1639).
* UDP-alpha-D-galactose <=> UDP-glucose. UDP-glucose <=> UDP-alpha-D-galactose (R00291, EC 5.1.3.2). Catalysed by UDP-glucose 4-epimerase: gne (CSUIS_0219).
* 1-Acyl-sn-glycerol 3-phosphate <=> Phosphatidate. Phosphatidate + CoA <=> 1-Acyl-sn-glycerol 3-phosphate + Acyl-CoA (R02241, EC 2.3.1.51). Catalysed by 1-acyl-sn-glycerol-3-phosphate acyltransferase: plsC (CSUIS_0917).
* (S)-1-Pyrroline-5-carboxylate <=> L-Proline. L-Proline + NAD+ <=> (S)-1-Pyrroline-5-carboxylate + NADH + H+ (R01248, EC 1.5.1.2). Catalysed by pyrroline-5-carboxylate reductase: proC.
* Prephenate <=> Phenylpyruvate. Prephenate <=> Phenylpyruvate + H2O + CO2 (R01373, EC 4.2.1.51). Catalysed by chorismate mutase / prephenate dehydratase: pheA.
* Phenylpyruvate <=> L-Phenylalanine. L-Phenylalanine + 2-Oxoglutarate <=> Phenylpyruvate + L-Glutamate (R00694, EC 2.6.1.1, 2.6.1.9). Catalysed by aspartate aminotransferase: aspB; histidinol-phosphate aminotransferase: hisC.
* L-Arogenate <=> L-Phenylalanine. L-Arogenate <=> L-Phenylalanine + H2O + CO2 (R00691, EC 4.2.1.51). Catalysed by chorismate mutase / prephenate dehydratase: pheA.
* D-Glucose 1-phosphate <=> D-Glucose 6-phosphate (R08639, EC 5.4.2.2). Catalysed by phosphomannomutase / phosphoglucomutase: CSUIS_1034.
* UDP-N-acetyl-alpha-D-glucosamine <=> UDP-N-acetyl-D-mannosamine (R00420, EC 5.1.3.14). Catalysed by UDP-N-acetylglucosamine 2-epimerase (non-hydrolysing): CSUIS_1547.
* Hexadecanoic acid <=> Palmitoyl-CoA. ATP + Hexadecanoic acid + CoA <=> AMP + Palmitoyl-CoA + Diphosphate (R01280, EC 6.2.1.3). Catalysed by long-chain-fatty-acid---CoA ligase: CSUIS_1506.
* Ubiquinone + NADH + H+ => Ubiquinol + NAD+. Ubiquinone + NADH + H+ + 4 H+ <=> Ubiquinol + NAD+ + 4 H+ (R11945, EC 7.1.1.2). Catalysed by NADH-quinone oxidoreductase subunit A: nuoA (CSUIS_0038); NADH-quinone oxidoreductase subunit B: nuoB (CSUIS_0039); NADH-quinone oxidoreductase subunit E: nuoE (CSUIS_0041); NADH-quinone oxidoreductase subunit F: nuoF (CSUIS_0042), CSUIS_0067; NADH-quinone oxidoreductase subunit G: nuoG (CSUIS_0043); NADH-quinone oxidoreductase subunit H: nuoH (CSUIS_0044); NADH-quinone oxidoreductase subunit I: nuoI (CSUIS_0045); NADH-quinone oxidoreductase subunit J: nuoJ (CSUIS_0046); NADH-quinone oxidoreductase subunit K: nuoK (CSUIS_0047); NADH-quinone oxidoreductase subunit L: nuoL (CSUIS_0048); NADH-quinone oxidoreductase subunit M: nuoM (CSUIS_0049); NADH-quinone oxidoreductase subunit N: nuoN (CSUIS_0050); NADH-quinone oxidoreductase subunit C/D: nuoCD (CSUIS_0040).
* D-Ribose 5-phosphate <=> 5-Phospho-alpha-D-ribose 1-diphosphate. ATP + D-Ribose 5-phosphate <=> AMP + 5-Phospho-alpha-D-ribose 1-diphosphate (R01049, EC 2.7.6.1). Catalysed by ribose-phosphate pyrophosphokinase: prs (CSUIS_1232).
* Malonyl-[acyl-carrier protein] + Hexadecanoyl-[acp] <=> 3-Oxostearoyl-[acp]. Hexadecanoyl-[acp] + Malonyl-[acyl-carrier protein] <=> 3-Oxostearoyl-[acp] + Acyl-carrier protein + CO2 (R07762, EC 2.3.1.179). Catalysed by 3-oxoacyl-[acyl-carrier-protein] synthase II: fabF.
* 3-Oxostearoyl-[acp] <=> (3R)-3-Hydroxyoctadecanoyl-[acyl-carrier protein]. 3-Oxostearoyl-[acp] + NADPH + H+ <=> (3R)-3-Hydroxyoctadecanoyl-[acyl-carrier protein] + NADP+ (R07763, EC 1.1.1.100). Catalysed by 3-oxoacyl-[acyl-carrier protein] reductase: fabG, CSUIS_1507.
* (3R)-3-Hydroxyoctadecanoyl-[acyl-carrier protein] <=> (2E)-Octadecenoyl-[acp]. (3R)-3-Hydroxyoctadecanoyl-[acyl-carrier protein] <=> (2E)-Octadecenoyl-[acp] + H2O (R07764, EC 2.3.1.-, 4.2.1.-). Catalysed by 3-hydroxyacyl-[acyl-carrier-protein] dehydratase: fabZ.
* (2E)-Octadecenoyl-[acp] <=> Octadecanoyl-[acyl-carrier protein]. (2E)-Octadecenoyl-[acp] + NADH + H+ <=> Octadecanoyl-[acyl-carrier protein] + NAD+ (R07765, EC 1.3.1.9). Catalysed by enoyl-[acyl-carrier protein] reductase I: fabI.
* CoA <=> Acyl-carrier protein. CoA + Apo-[acyl-carrier protein] <=> Adenosine 3',5'-bisphosphate + Acyl-carrier protein (R01625, EC 2.7.8.7). Catalysed by holo-[acyl-carrier protein] synthase: acpS (CSUIS_0891).
* Propanoyl-CoA <=> Propanoyl phosphate. Propanoyl-CoA + Orthophosphate <=> Propanoyl phosphate + CoA (R00921, EC 2.3.1.8). Catalysed by phosphate acetyltransferase: pta.
* Fumarate <=> L-Aspartate. L-Aspartate <=> Fumarate + Ammonia (R00490, EC 4.3.1.1). Catalysed by aspartate ammonia-lyase: aspA (CSUIS_0091).
* L-Glutamate <=> L-Glutamine. L-Glutamine + H2O <=> L-Glutamate + Ammonia (R00256, EC 3.5.1.2, 6.3.5.5). Catalysed by carbamoyl-phosphate synthase large subunit: carB; carbamoyl-phosphate synthase small subunit: carA; phosphoribosylformylglycinamidine synthase subunit PurQ / glutaminase: purQ.
* L-Glutamate <=> D-Glutamate (R00260, EC 5.1.1.3). Catalysed by glutamate racemase: murI (CSUIS_0271).
* (4R)-4-Hydroxy-2-oxoglutarate <=> L-erythro-4-Hydroxyglutamate. L-erythro-4-Hydroxyglutamate + 2-Oxoglutarate <=> (4R)-4-Hydroxy-2-oxoglutarate + L-Glutamate (R05052, EC 2.6.1.1). Catalysed by aspartate aminotransferase: aspB.
* (4R)-4-Hydroxy-2-oxoglutarate <=> L-erythro-4-Hydroxyglutamate. D-Aspartate + (4R)-4-Hydroxy-2-oxoglutarate <=> Oxaloacetate + L-erythro-4-Hydroxyglutamate (R05053, EC 2.6.1.21). Catalysed by D-alanine transaminase: CSUIS_0612.
* Glyoxylate <=> Glycolate. Glycolate + Acceptor <=> Glyoxylate + Reduced acceptor (R00476, EC 1.1.99.14). Catalysed by glycolate dehydrogenase FAD-linked subunit: CSUIS_0289; glycolate dehydrogenase iron-sulfur subunit: CSUIS_0013.
* Ammonia <=> Hydroxylamine. Ammonia + NAD+ + H2O <=> Hydroxylamine + NADH + H+ (R00143, EC 1.7.99.1). Catalysed by hydroxylamine reductase: CSUIS_1602.
* alpha-Aminopropiononitrile <=> Alanine. alpha-Aminopropiononitrile + 2 H2O <=> Alanine + Ammonia (R03542, EC 3.5.5.1). Catalysed by nitrilase: CSUIS_1157.
* gamma-Amino-gamma-cyanobutanoate <=> Glutamate. gamma-Amino-gamma-cyanobutanoate + 2 H2O <=> Glutamate + Ammonia (R01887, EC 3.5.5.1). Catalysed by nitrilase: CSUIS_1157.
* Pyruvate <=> (R)-Lactate. (R)-Lactate + Acceptor <=> Pyruvate + Reduced acceptor (R00297, EC 1.1.99.6). Catalysed by D-lactate dehydrogenase: CSUIS_0031.
* L-Cysteate <=> 3-Sulfopyruvate. L-Cysteate + 2-Oxoglutarate <=> 3-Sulfopyruvate + L-Glutamate (R02433, EC 2.6.1.1). Catalysed by aspartate aminotransferase: aspB.
* Pyruvate <=> D-Alanine. D-Alanine + 2-Oxoglutarate <=> Pyruvate + D-Glutamate (R01148, EC 2.6.1.21). Catalysed by D-alanine transaminase: CSUIS_0612.
* D-Alanine <=> D-Alanyl-D-alanine. ATP + 2 D-Alanine <=> ADP + Orthophosphate + D-Alanyl-D-alanine (R01150, EC 6.3.2.4). Catalysed by D-alanine-D-alanine ligase: ddlA (CSUIS_0719).
* Pyruvate <=> D-Alanine. D-Amino acid + Pyruvate <=> 2-Oxo acid + D-Alanine (R01344, EC 2.6.1.21). Catalysed by D-alanine transaminase: CSUIS_0612.
* 3-Sulfinylpyruvate <=> 3-Sulfino-L-alanine. 3-Sulfino-L-alanine + 2-Oxoglutarate <=> 3-Sulfinylpyruvate + L-Glutamate (R02619, EC 2.6.1.1). Catalysed by aspartate aminotransferase: aspB.
* L-Cysteine + [Enzyme]-cysteine <=> [Enzyme]-S-sulfanylcysteine. [Enzyme]-cysteine + L-Cysteine <=> [Enzyme]-S-sulfanylcysteine + L-Alanine (R07460, EC 2.8.1.7). Catalysed by cysteine desulfurase: iscS (CSUIS_0077).
* Mercaptopyruvate <=> L-Cysteine. L-Cysteine + 2-Oxoglutarate <=> Mercaptopyruvate + Glutamate (R00896, EC 2.6.1.1). Catalysed by aspartate aminotransferase: aspB.
* Phosphoenolpyruvate <=> Pyruvate. Nucleoside triphosphate + Pyruvate <=> NDP + Phosphoenolpyruvate (R02320, EC 2.7.1.40). Catalysed by pyruvate kinase: pykF.
* D-Glutamate <=> D-Glutamine. D-Glutamine + H2O <=> D-Glutamate + Ammonia (R01579, EC 3.5.1.2). Catalysed by phosphoribosylformylglycinamidine synthase subunit PurQ / glutaminase: purQ.
* (9Z,12Z,15Z)-Octadecatrienoic acid <=> Phosphatidylcholine. Phosphatidylcholine + H2O <=> 1-Acyl-sn-glycero-3-phosphocholine + (9Z,12Z,15Z)-Octadecatrienoic acid (R07859, EC 3.1.1.4). Catalysed by phospholipase A1/A2: pldA (CSUIS_0098).
* (9Z,12Z,15Z)-Octadecatrienoic acid <=> Phosphatidylcholine. Phosphatidylcholine + H2O <=> 2-Acyl-sn-glycero-3-phosphocholine + (9Z,12Z,15Z)-Octadecatrienoic acid (R07860, EC 3.1.1.32). Catalysed by phospholipase A1/A2: pldA.
* D-Phenylalanine <=> Phenylpyruvate. D-Phenylalanine + 2-Oxoglutarate <=> Phenylpyruvate + D-Glutamate (R01582, EC 2.6.1.21). Catalysed by D-alanine transaminase: CSUIS_0612.
* GTP <=> Guanosine 3'-diphosphate 5'-triphosphate. ATP + GTP <=> AMP + Guanosine 3'-diphosphate 5'-triphosphate (R00429, EC 2.7.6.5). Catalysed by GTP diphosphokinase / guanosine-3',5'-bis(diphosphate) 3'-diphosphatase: spoT (CSUIS_0708); GTP pyrophosphokinase: CSUIS_1386.
* Guanosine 3'-diphosphate 5'-triphosphate <=> Guanosine 3',5'-bis(diphosphate). Guanosine 3'-diphosphate 5'-triphosphate + H2O <=> Guanosine 3',5'-bis(diphosphate) + Orthophosphate (R03409, EC 3.6.1.11, 3.6.1.40). Catalysed by exopolyphosphatase / guanosine-5'-triphosphate,3'-diphosphate pyrophosphatase: gppA (CSUIS_1403), CSUIS_1473.
* Guanosine 3',5'-bis(diphosphate) <=> GDP. Guanosine 3',5'-bis(diphosphate) + H2O <=> GDP + Diphosphate (R00336, EC 3.1.7.2). Catalysed by GTP diphosphokinase / guanosine-3',5'-bis(diphosphate) 3'-diphosphatase: spoT.
* GDP <=> GTP. GTP + Pyruvate <=> GDP + Phosphoenolpyruvate (R00430, EC 2.7.1.40). Catalysed by pyruvate kinase: pykF.
* 3',5'-Cyclic GMP <=> GMP. 3',5'-Cyclic GMP + H2O <=> GMP (R01234, EC 3.1.4.17). Catalysed by 3',5'-cyclic-nucleotide phosphodiesterase: CSUIS_0936.
* Guanine <=> GMP. GMP + Diphosphate <=> Guanine + 5-Phospho-alpha-D-ribose 1-diphosphate (R01229, EC 2.4.2.22). Catalysed by xanthine phosphoribosyltransferase: CSUIS_0726.
* Xanthine <=> Xanthosine 5'-phosphate. Xanthosine 5'-phosphate + Diphosphate <=> Xanthine + 5-Phospho-alpha-D-ribose 1-diphosphate (R02142, EC 2.4.2.22). Catalysed by xanthine phosphoribosyltransferase: CSUIS_0726.
* Xanthosine 5'-phosphate <=> Xanthosine. Xanthosine 5'-phosphate + H2O <=> Xanthosine + Orthophosphate (R02719, EC 3.1.3.5). Catalysed by 5'/3'-nucleotidase: surE.
* dGTP <=> dGMP. dGTP + H2O <=> dGMP + Diphosphate (R01855, EC 3.6.1.-). Catalysed by XTP/dITP diphosphohydrolase: CSUIS_0359.
* Deoxyguanosine <=> dGMP. dGMP + H2O <=> Deoxyguanosine + Orthophosphate (R01968, EC 3.1.3.5). Catalysed by 5'/3'-nucleotidase: surE.
* Tetrahydrofolate <=> 10-Formyltetrahydrofolate. 10-Formyltetrahydrofolate + H2O <=> Formate + Tetrahydrofolate (R00944, EC 3.5.1.10). Catalysed by formyltetrahydrofolate deformylase: purU (CSUIS_0781).
* Folinic acid <=> 5,10-Methenyltetrahydrofolate. ATP + Folinic acid + H+ <=> ADP + Orthophosphate + 5,10-Methenyltetrahydrofolate (R02301, EC 6.3.3.2). Catalysed by 5-formyltetrahydrofolate cyclo-ligase: CSUIS_1075.
* Tetrahydrofolate <=> 5,10-Methenyltetrahydrofolate. 5'-Phosphoribosylglycinamide + 5,10-Methenyltetrahydrofolate + H2O <=> 5'-Phosphoribosyl-N-formylglycinamide + Tetrahydrofolate (R04326, EC 2.1.2.2). Catalysed by phosphoribosylglycinamide formyltransferase 1: purN.
* L-Methionine <=> Methanethiol. O-Acetyl-L-homoserine + Methanethiol <=> L-Methionine + Acetate (R00651, EC 2.5.1.49). Catalysed by O-acetylhomoserine (thiol)-lyase: metY (CSUIS_0828).
* Adenylyl sulfate <=> P1,P4-Bis(5'-adenosyl)tetraphosphate. Adenylyl sulfate + ATP <=> Sulfate + P1,P4-Bis(5'-adenosyl)tetraphosphate (R01618, EC 2.7.7.53). Catalysed by ATP adenylyltransferase: CSUIS_1022.
* Adenosine <=> Adenine. Adenosine + Orthophosphate <=> Adenine + alpha-D-Ribose 1-phosphate (R01561, EC 2.4.2.1). Catalysed by purine-nucleoside/S-methyl-5'-thioadenosine phosphorylase / adenosine deaminase: CSUIS_0208.
* AMP <=> Adenine. AMP + Diphosphate <=> Adenine + 5-Phospho-alpha-D-ribose 1-diphosphate (R00190, EC 2.4.2.7). Catalysed by adenine phosphoribosyltransferase: apt (CSUIS_0988).
